Alanine and aspartate metabolism in Bacteroides fragilis CL07T00C01
Subsystem of AGORA2 Bacteroides fragilis CL07T00C01, a genome-scale metabolic model of Bacteroides fragilis CL07T00C01, version 2.01. It holds 11 reactions and 16 genes.

1. 2-oxosuccinamate amidohydrolase (2OSAHL)
   2-Oxosuccinamate + H2O ⇌ Ammonium + Oxaloacetate  (cytosol)
   Genes: HMPREF1055_RS12295

2. Aspartate Transaminase (ASPTA), EC 2.6.1.1
   2-Oxoglutarate + L-aspartate ⇌ L-glutamate + Oxaloacetate  (cytosol)
   Genes: 997882.3.2386.peg or 997882.3.3221.peg or 997882.3.4077.peg or 997882.3.863.peg
   Rhea 21827; KEGG R00355; MetaNetX MNXR96079

3. L-alanine dehydrogenase (ALAD_L), EC 1.4.1.1
   L-alanine + H2O + NAD+ → H+ + NADH + Ammonium + Pyruvate  (cytosol)
   Genes: 997882.3.1483.peg

4. Alanine Racemase (ALAR), EC 5.1.1.1
   L-alanine ⇌ D-alanine  (cytosol)
   Genes: 997882.3.2077.peg
   Rhea 20252; KEGG R00401; MetaNetX MNXR95693

5. D-alanine--D-alanine ligase (EC 6.3.2.4) (ALAALA)
   2 D-alanine + ATP → ADP + D-Alanyl-D-alanine + H+ + phosphate  (cytosol)
   MetaNetX MNXR614

6. Argininosuccinate Lyase (ARGSL), EC 4.3.2.1
   N(omega)-(L-Arginino)succinate ⇌ L-arginine + Fumarate  (cytosol)
   Genes: 997882.3.2457_26.peg or 997882.3.4742_25.peg
   Rhea 24023; KEGG R01086; MetaNetX MNXR95948

7. Argininosuccinate Synthase (ARGSS), EC 6.3.4.5
   L-aspartate + ATP + L-citrulline → AMP + N(omega)-(L-Arginino)succinate + H+ + Diphosphate  (cytosol)
   Genes: 997882.3.2448_23.peg
   Rhea 10935; KEGG R01954; MetaNetX MNXR95949

8. Asparagine Synthase (Glutamine-Hydrolysing) (ASNS1), EC 6.3.5.4
   L-aspartate + ATP + L-glutamine + H2O → AMP + L-asparagine + L-glutamate + H+ + Diphosphate  (cytosol)
   Genes: 997882.3.94_11.peg
   Rhea 12231; KEGG R00578; MetaNetX MNXR96059

9. L-Asparagine Amidohydrolase / Cyanoamino Acid Metabolism / Nitrogen Metabolism Ec:3.5.1.1 Ec:3.5.1.38 (r0127)
   L-asparagine + H2O → L-aspartate + Ammonium  (cytosol)
   Genes: 997882.3.3355_15.peg or 997882.3.76_16.peg
   MetaNetX MNXR81754

10. asparagine synthetase (ASNS2), EC 6.3.1.1
   L-aspartate + ATP + Ammonium → AMP + L-asparagine + H+ + Diphosphate  (cytosol)
   Genes: 997882.3.3894.peg
   MetaNetX MNXR81756

11. L-aspartase (ASPT), EC 4.3.1.1
   L-aspartate → Fumarate + Ammonium  (cytosol)
   Genes: HMPREF1055_RS06540 or WP_005791488.1
   Rhea 16604; KEGG R00490; MetaNetX MNXR96099